# Vancomycin resistance - Klebsiella pneumoniae subsp. pneumoniae KPNIH24
KEGG pathway kph01502
Organism: Klebsiella pneumoniae subsp. pneumoniae KPNIH24 (Prokaryotes > Bacteria > Enterobacteria > Klebsiella)
Genes are placed on KEGG's reference pathway by orthology. The organism may not use every step.
Class: Human Diseases > Drug resistance: antimicrobial

Vancomycin (VCM) is a glycopeptide antibiotic agent that inhibits the synthesis of peptidolgycan in the production of bacterial cell walls. It is active in most Gram-positive bacteria and acts by binding to the D-Ala-D-Ala C-terminus of pentapeptide, thus blocking the addition of subunits to the peptidoglycan backbone. The resistance to VCM was first described among enterococci in the late 1980s in Europe. Subsequently, vancomycin-resistant enteococci (VRE) have been observed in many countries. The genes encoding resistance are carried on plasmids that can tranfer themselves from cell to cell and on tranponsons that can jump from plamids to the chromosome. Up to now, at least six resistance operon types are characterized, namely VanA, VanB, VanC, VanD, VanE and VanG. The VanA and VanB operons are detected on plasmids or in the chromosome, whereas the rest are found in the chromosome. In addition, Streptomyces, which is non-pathogenic, non-glycopeptide-producing actinomycete, also shows high-level resistance to VCM. In Streptomyces, novel genes (vanK and vanJ) are characterized with no counterparts found in the resistance clusters of pathogenic bacteria. The expression of vancomycin resistance pathway is induced by the VanS-VanR two component system, and D-Ala-D-Lac or D-Ala-D-Ser dipsipeptides are formed in place of D-Ala-D-Ala dipeptide. Thus, VCM cannot bind to pentadepsipeptide[D-Lac] or pentadepsipeptide[D-Ser]. The D-Ala-D-Lac variation shows high levels of resistance to VCM, especially in VanA type, wheras the D-Ala-D-Ser variation shows low levels of resistance. The modified pepidoglycan can interact with cross-linking enzymes (PBPs), thus cell wall is successfully formed.

Genes:
* KPNIH24_23490: D-alanine--D-alanine ligase [K01921; EC 6.3.2.4]
* ddl (KPNIH24_04120): D-alanine--D-alanine ligase [K01921; EC 6.3.2.4]
* KPNIH24_11950: alanine racemase [K01775; EC 5.1.1.1]
* alr (KPNIH24_01490): alanine racemase [K01775; EC 5.1.1.1]
* murF (KPNIH24_04090): UDP-N-acetylmuramoyl-tripeptide--D-alanyl-D-alanine ligase [K01929; EC 6.3.2.10]
* mraY (KPNIH24_04095): phospho-N-acetylmuramoyl-pentapeptide-transferase [K01000; EC 2.7.8.13]
* murG (KPNIH24_04110): UDP-diphospho-muramoylpentapeptide beta-N-acetylglucosaminyltransferase [K02563; EC 2.4.1.227]

Related pathways:
* Peptidoglycan biosynthesis
